Gut microbiome atlas model msp_0021: Ubiquinone and other terpenoid-quinone biosynthesis
Organism: Bacteroides xylanisolvens (metagenomic species pangenome msp_0021)
18 reactions.
The model file names no subsystems; reactions are grouped by the subsystem or pathway that their identifiers have in BiGG, VMH, KEGG or MetaCyc, so a group may be only a fragment of its pathway.

1. L-Tyrosine:2-oxoglutarate aminotransferase, EC 2.6.1.1, 2.6.1.1, 2.6.1.9, 2.6.1.5, 2.6.1.57, 2.6.1.9
   2-Oxoglutarate + L-Tyrosine <=> L-Glutamate + p-hydroxyphenylpyruvate  (cytosol)

2. chorismate pyruvate-lyase (4-hydroxybenzoate-forming), EC 4.1.3.40
   Chorismate => Pyruvate + 4-Hydroxybenzoate  (cytosol)

3. Chorismate hydroxymutase, EC 5.4.4.2, 5.4.99.6
   Chorismate <=> Isochorismate  (cytosol)

4. 2-succinyl-5-enolpyruvyl-6-hydroxy-3-cyclohexene-1-carboxylate, EC 2.2.1.9
   2-Oxoglutarate + H+ + Isochorismate => CO2 + 2-Succinyl-5-enolpyruvyl-6-hydroxy-3-cyclohexene-1-carboxylate  (cytosol)

5. O-succinylbenzoate-CoA synthase, EC 4.2.1.-, 4.2.1.113
   SHCHC => H2O + Succinylbenzoate  (cytosol)

6. O-Succinylbenzoate:CoA ligase (AMP-forming), EC 6.2.1.26
   ATP + CoA + H+ + Succinylbenzoate => PPi + AMP + Succinylbenzoyl-CoA  (cytosol)

7. rxn05024, EC 4.1.3.36
   H+ + Succinylbenzoyl-CoA => H2O + 1,4-Dihydroxy-2-naphthoyl-CoA  (cytosol)

8. rxn05023, EC 3.1.2.-
   H2O + 1,4-Dihydroxy-2-naphthoyl-CoA => CoA + H+ + 1-4-Dihydroxy-2-naphthoate  (cytosol)

9. rxn04673, EC 2.5.1.-
   1-4-Dihydroxy-2-naphthoate + Phytyl diphosphate => CO2 + PPi + H+ + Demethylphylloquinone  (cytosol)

10. rxn04674, EC 2.1.1.-
   S-Adenosyl-L-methionine + Demethylphylloquinone => S-Adenosyl-homocysteine + H+ + Vitamin K1  (cytosol)

11. 3-demethylubiquinone-9 3-o-methyltransferase, EC 2.1.1.64
   S-Adenosyl-L-methionine + 2-Octaprenyl-3-methyl-5-hydroxy-6-methoxy-1,4-benzoquinone <=> S-Adenosyl-homocysteine + Ubiquinone-8  (cytosol)

12. S-adenosyl-L-methionine:3-polyprenylcatechol 1-O-methyltransferase, EC 2.1.1.-
   S-Adenosyl-L-methionine + 3-Polyprenylcatechol <=> S-Adenosyl-homocysteine + 2-Polyprenyl-6-methoxyphenol  (cytosol)

13. 2-octaprenyl-6-hydroxyphenol methylase, EC 2.1.1.64
   S-Adenosyl-L-methionine + 2-Octaprenyl-6-hydroxyphenol => S-Adenosyl-homocysteine + H+ + 2-Octaprenyl-6-methoxyphenol  (cytosol)

14. rxn03397, EC 2.1.1.-
   S-Adenosyl-L-methionine + 2-Octaprenyl-6-methoxy-1,4-benzoquinone => S-Adenosyl-homocysteine + H+ + 2-Octaprenyl-3-methyl-6-methoxy-1,4-benzoquinone  (cytosol)

15. S-adenosyl-L-methionine:gamma-tocopherol 5-O-methyltransferase, EC 2.1.1.95
   S-Adenosyl-L-methionine + gamma-Tocopherol => S-Adenosyl-homocysteine + H+ + Vitamin E  (cytosol)

16. s-adenosylmethione:2-demethylmenaquinol methyltransferase, EC 2.1.1.-
   S-Adenosyl-L-methionine + H+ + 2dmmq7 => S-Adenosyl-homocysteine + mql7  (cytosol)

17. rxn07332, EC 2.1.1.-, 2.1.1.295
   S-Adenosyl-L-methionine + 2-Methyl-6-phytylquinol => S-Adenosyl-homocysteine + H+ + 2,3-Dimethyl-5-phytylquinol  (cytosol)

18. rxn07335, EC 2.1.1.95
   S-Adenosyl-L-methionine + delta-Tocopherol => S-Adenosyl-homocysteine + H+ + beta-Tocopherol  (cytosol)